D-Glutamine and D-glutamate metabolism in an organism or community that the file does not name
Subsystem of HOT1A3_DRAM_genome_annotated_EC_2023_05_03_10_00_30_gapfill_model_SEED_model (wosnat/HOT1A3-model), a genome-scale metabolic model of an organism or community that the file does not name. It holds 3 reactions.
The model file names no subsystems; reactions are grouped by the subsystem or pathway that their identifiers have in BiGG, VMH, KEGG or MetaCyc, so a group may be only a fragment of its pathway.

reaction | equation | compartment | EC | gene rule | PMID
rxn00193_c0: glutamate racemase | L-Glutamate => D-Glutamate | cytosol_0 | 5.1.1.3 | unknown gene | -
rxn02008_c0: UDP-N-acetylmuramoyl-L-alanine:D-glutamate ligase(ADP-forming) | ATP + UDP-N-acetylmuramoyl-L-alanine + D-Glutamate => Phosphate + H+ + UDP-N-acetylmuramoyl-L-alanyl-D-glutamate + ADP | cytosol_0 | 6.3.2.9 | unknown gene | -
rxn02286_c0: UDP-N-acetylmuramate:L-alanine ligase (ADP-forming) | ATP + L-Alanine + UDP-MurNAc => Phosphate + UDP-N-acetylmuramoyl-L-alanine + H+ + ADP | cytosol_0 | 6.3.2.8 | unknown gene | -